iJN678 (mtefagh/sparseQFCA.jl): genome-scale metabolic model of an organism or community that the file does not name
File iJN678.xml in the GitHub repository mtefagh/sparseQFCA.jl.

The model has 162 reactions, 369 metabolites and 421 genes. Metabolites by compartment: cytosol 345, periplasm 17, thylakoid lumen 5, extracellular space 2.
The model file names no subsystems; reactions are grouped by the subsystem or pathway that their identifiers have in BiGG, VMH, KEGG or MetaCyc, so a group may be only a fragment of its pathway.

Subsystems (reactions, genes):
- Nucleotide Salvage Pathway: 18, 39
- Glycolysis / Gluconeogenesis: 15, 38
- Reactions with no subsystem: 14, 64
- Oxidative Phosphorylation: 12, 81
- Pentose phosphate pathway: 10, 27
- Arginine and proline metabolism: 7, 33
- Photosynthesis: 7, 53
- Porphyrin and chlorophyll metabolism: 6, 2
- Folate Metabolism: 5, 15
- Transport, Inner Membrane: 4, 26
- Carotenoid biosynthesis: 4, 1
- Glutamate metabolism: 3, 7
- Glyoxylate and dicarboxylate metabolism: 3, 24
- Biomass and maintenance functions: 3, 25
- Inorganic Ion Transport and Metabolism: 3, 23
- Nitrogen metabolism: 3, 24
- Glyoxylate Metabolism: 3, 11
- Methionine Metabolism: 3, 28
- Alternate Carbon Metabolism: 3, 31
- Purine and Pyrimidine Biosynthesis: 3, 23
- Transport: 2, 20
- Terpenoid backbone biosynthesis: 2, 22
- Valine, leucine, and isoleucine metabolism: 2, 1
- Membrane Lipid Metabolism: 2, 34
- Pyruvate metabolism: 2, 38
- Amino Acid Metabolism: 2, 27
- Glycine and Serine Metabolism: 2, 26
- Alanine and Aspartate Metabolism: 2, 26
- Citric Acid Cycle: 2, 12
- Tyrosine metabolism: 1, 265
- cyanophycin metabolism: 1, 22
- Gluconeogenesis: 1, 3
- Butanoate metabolism: 1, 1
- Pyrimidine metabolism: 1, 22
- Transport, Outer Membrane Porin: 1, 21
- Riboflavin metabolism: 1, 27
- Central Metabolism: 1, 2
- Nucleotide Metabolism: 1, 22
- Urea cycle/amino group metabolism: 1, 26
- Cofactor and Prosthetic Group Biosynthesis: 1, 1
- Intracellular demand: 1, 21
- Anaplerotic Reactions: 1, 1
- Glycerophospholipid metabolism: 1, 11
- Amino acid metabolism: Cysteine and Methionine metabolism: 1, 22

Biomass reaction Heterotrophic Biomass Ecuation: 0.000223 10-Formyltetrahydrofolate [cytosol] + 1.35003e-13 2-Hydroxy-3-oxopropanoate [cytosol] + 0.188106 3-(4-Hydroxyphenyl)pyruvate [cytosol] + 0.000223 5-Methyltetrahydrofolate [cytosol] + 0.000279 Acetyl-CoA [cytosol] + 0.000223 Adenosylcobalamin [cytosol] + 0.39075 L-Alanine [cytosol] + 0.000223 S-Adenosyl-L-methionine [cytosol] + 0.23195 L-Arginine [cytosol] + 0.18658 L-Asparagine [cytosol] + 0.23149 L-Aspartate [cytosol] + 41.0097 ATP C10H12N5O13P3 [cytosol] + 0.00026324 Alpha-Tocopherol [cytosol] + 1.4478e-05 Beta-Tocopherol [cytosol] + 0.004512 Calcium [cytosol] + 0.0034222 Beta-Carotene [cytosol] + 0.021191 Chlorophyll a [cytosol] + 0.000223 Chorismate [cytosol] + 0.0001675 Coenzyme A [cytosol] + 0.0030293 Co2+ [cytosol] + 0.1241 CTP C9H12N3O14P3 [cytosol] + 0.003008 Copper [cytosol] + 0.045834 L-Cysteine [cytosol] + 0.026311 DATP C10H12N5O12P3 [cytosol] + 0.024022 DCTP C9H12N3O13P3 [cytosol] + 0.020767 Digalactosyl-diacylglycerol(n-C16) [cytosol] + 0.0015338 Digalactosyl-diacylglycerol(n-C16 1) [cytosol] + 0.0003552 Digalactosyl-diacylglycerol(n-C18 0) [cytosol] + 0.00046418 Digalactosyl-diacylglycerol(n-C18 1) [cytosol] + 0.00046418 Digalactosyl-diacylglycerol(n-C18 1) [cytosol] + 0.0053017 Digalactosyl-diacylglycerol(n-C18 2) [cytosol] + 0.011532 Digalactosyl-diacylglycerol(n-C18 3) [cytosol] + 0.00015136 Digalactosyl-diacylglycerol(n-C18 3) [cytosol] + 0.00062563 Digalactosyl-diacylglycerol(n-C18 4) [cytosol] + 0.024092 DGTP C10H12N5O13P3 [cytosol] + 0.00022376 Delta-Tocopherol [cytosol] + 0.026402 DTTP C10H13N2O14P3 [cytosol] + 0.0025182 Echinenone [cytosol] + 0.0002233 Flavin adenine dinucleotide oxidized [cytosol] + 0.006816 Fe2+ [cytosol] + 0.006816 Iron (Fe3+) [cytosol] + 0.0016142 Gamma-Carotene [cytosol] + 0.25602 L-Glutamine [cytosol] + 0.466816 L-Glutamate [cytosol] + 0.33982 Glycine [cytosol] + 0.000223 Reduced glutathione [cytosol] + 1.4478e-05 Gamma-Tocopherol [cytosol] + 0.13259 GTP C10H12N5O14P3 [cytosol] + 66.7447 H2O [cytosol] + 1.46757 H+ [periplasm] + 0.000223 Heme A C49H55FeN4O6 [cytosol] + 0.000223 Heme O C49H56FeN4O5 [cytosol] + 0.085649 L-Histidine [cytosol] + 0.28889 L-Isoleucine [cytosol] + 0.1692 Potassium [cytosol] + 0.52501 L-Leucine [cytosol] + 0.025228 Lipid A Disaccharide [cytosol] + 0.1926 L-Lysine [cytosol] + 3.1267e-05 Malonyl CoA C24H33N7O19P3S [cytosol] + 0.090279 L-Methionine [cytosol] + 0.0075733 Magnesium [cytosol] + 0.030329 1,2-Diacyl-3-beta-D-galactosyl-sn-glycerol (n-C16) [cytosol] + 0.0017653 1,2-Diacyl-3-beta-D-galactosyl-sn-glycerol (n-C16 1) [cytosol] + 7.8137e-05 1,2-Diacyl-3-beta-D-galactosyl-sn-glycerol (n-C18 0) [cytosol] + 0.00072349 1,2-Diacyl-3-beta-D-galactosyl-sn-glycerol (n-C18 1) [cytosol] + 0.00072349 1,2-Diacyl-3-beta-D-galactosyl-sn-glycerol (n-C18 1) [cytosol] + 0.0096572 1,2-Diacyl-3-beta-D-galactosyl-sn-glycerol (n-C18 2) [cytosol] + 0.014397 1,2-Diacyl-3-beta-D-galactosyl-sn-glycerol (n-C18 3) [cytosol] + 7.2349e-05 1,2-Diacyl-3-beta-D-galactosyl-sn-glycerol (n-C18 3) [cytosol] + 0.00043409 1,2-Diacyl-3-beta-D-galactosyl-sn-glycerol (n-C18 4) [cytosol] + 0.0002233 5,10-Methylenetetrahydrofolate [cytosol] + 0.003029 Manganese [cytosol] + 0.0030293 Molybdate [cytosol] + 0.003787 Sodium [cytosol] + 0.0017867 Nicotinamide adenine dinucleotide [cytosol] + 4.4667e-05 Nicotinamide adenine dinucleotide - reduced [cytosol] + 11.1322 Nicotinamide adenine dinucleotide phosphate - reduced [cytosol] + 0.025228 Peptidoglycan subunit of Synechocystis sp. PCC8603 [periplasm] + 0.0079965 Phosphatidylglycerol (dihexadecanoyl, n-C16:0) [cytosol] + 0.00013632 Phosphatidylglycerol (dihexadec-9-enoyl, n-C16:1) [cytosol] + 0.00027416 Phosphatidylglycerol (dioctadecanoyl, n-C18:0) [cytosol] + 0.00051025 Phosphatidylglycerol (dioctadec-9-enoyl, n-C18 1) [cytosol] + 0.00051025 Phosphatidylglycerol (dioctadec-11-enoyl, n-C18:1) [cytosol] + 0.0051823 Phosphatidylglycerol (dioctadec-9-12-dienoyl, n-C18 2) [cytosol] + 1e-06 Phosphatidylglycerol (dioctadec-6-9-12-trienoyl, n-C18 3) [cytosol] + 0.0012947 Phosphatidylglycerol (dioctadec-9-12-15-trienoyl, n-C18 3) [cytosol] + 1e-06 Phosphatidylglycerol (dioctadec-6-9-12-15-tetraenoyl, n-C18 4) [cytosol] + 0.18473 L-Phenylalanine [cytosol] + 0.00022333 Protoheme C34H30FeN4O4 [cytosol] + 0.0016444 Phylloquinone [cytosol] + 315 Plastoquinone [thylakoid lumen] + 0.23611 L-Proline [cytosol] + 1.77636e-15 5-Phospho-alpha-D-ribose 1-diphosphate [cytosol] + 0.03327 Putrescine [cytosol] + 0.0546697 D-Ribulose 1,5-bisphosphate [cytosol] + 0.00022333 Riboflavin C17H20N4O6 [cytosol] + 22.3386 Sedoheptulose 1,7-bisphosphate [cytosol] + 1.222 L-Serine [cytosol] + 0.003787 Sulfate [cytosol] + 1.46757 Spermidine [periplasm] + 0.023887 Sulfoquinovosyldiacylglycerol (n-C16 0) [cytosol] + 0.0027596 Sulfoquinovosyldiacylglycerol (n-C16 1) [cytosol] + 0.00052434 Sulfoquinovosyldiacylglycerol (n-C18 0) [cytosol] + 0.0030684 Sulfoquinovosyldiacylglycerol (n-C18 1) [cytosol] + 0.0030684 Sulfoquinovosyldiacylglycerol (n-C18 1) [cytosol] + 0.0081564 Sulfoquinovosyldiacylglycerol (n-C18 2) [cytosol] + 0.00025246 Sulfoquinovosyldiacylglycerol (n-C18 3) [cytosol] + 0.00034956 Sulfoquinovosyldiacylglycerol (n-C18 3) [cytosol] + 1e-06 Sulfoquinovosyldiacylglycerol (n-C18 4) [cytosol] + 315 Succinate [cytosol] + 9.8267e-05 Succinyl-CoA [cytosol] + 66.2836 Sucrose C12H22O11 [extracellular space] + 0.00022333 5,6,7,8-Tetrahydrofolate [cytosol] + 0.25278 L-Threonine [cytosol] + 11.1319 Oxidized thioredoxin [cytosol] + 0.071297 L-Tryptophan [cytosol] + 5.353e-05 Undecaprenyl diphosphate [cytosol] + 1.77636e-15 Uracil [cytosol] + 8.07801 Urea CH4N2O [cytosol] + 5.22249e-13 Urea CH4N2O [extracellular space] + 0.13735 UTP C9H11N2O15P3 [cytosol] + 0.31019 L-Valine [cytosol] + 0.0029056 Zeaxanthin [cytosol] + 1.66354 Zinc [periplasm] => 0.109339 3-Phospho-D-glycerate [cytosol] + 40.8735 ADP C10H12N5O10P2 [cytosol] + 0.188106 2-Oxoglutarate [cytosol] + 8.02334 CO2 [cytosol] + 315 Fumarate [cytosol] + 1.35003e-13 (R)-Glycerate [cytosol] + 15.1626 H+ [cytosol] + 11.1317 Nicotinamide adenine dinucleotide phosphate [cytosol] + 17.0995 Ammonium [cytosol] + 63.2083 Phosphate [cytosol] + 0.63107 Diphosphate [cytosol] + 315 Plastoquinol [thylakoid lumen] + 0.954869 Pyruvate [cytosol] + 22.3386 Sedoheptulose 7-phosphate [cytosol] + 1.46082 Spermidine [cytosol] + 4.70137e-08 Sucrose C12H22O11 [cytosol] + 66.2836 Sucrose C12H22O11 [periplasm] + 11.1319 Reduced thioredoxin [cytosol] + 0.0538456 L-Tyrosine [cytosol] + 1.77636e-15 UMP C9H11N2O9P [cytosol] + 5.22249e-13 Urea CH4N2O [periplasm] + 1.66053 Zinc [cytosol]

Biomass reaction Mixotrophic Biomass Ecuation: 0.000223 10-Formyltetrahydrofolate [cytosol] + 0.201814 2-Hydroxy-3-oxopropanoate [cytosol] + 0.355513 3-(4-Hydroxyphenyl)pyruvate [cytosol] + 0.000223 5-Methyltetrahydrofolate [cytosol] + 0.000279 Acetyl-CoA [cytosol] + 0.000223 Adenosylcobalamin [cytosol] + 0.39075 L-Alanine [cytosol] + 0.000223 S-Adenosyl-L-methionine [cytosol] + 0.23195 L-Arginine [cytosol] + 0.18658 L-Asparagine [cytosol] + 0.23149 L-Aspartate [cytosol] + 38.5262 ATP C10H12N5O13P3 [cytosol] + 0.00026324 Alpha-Tocopherol [cytosol] + 1.4478e-05 Beta-Tocopherol [cytosol] + 0.004512 Calcium [cytosol] + 0.0034222 Beta-Carotene [cytosol] + 0.021191 Chlorophyll a [cytosol] + 0.000223 Chorismate [cytosol] + 0.0001675 Coenzyme A [cytosol] + 0.0030293 Co2+ [cytosol] + 0.1241 CTP C9H12N3O14P3 [cytosol] + 0.003008 Copper [cytosol] + 0.045834 L-Cysteine [cytosol] + 0.026311 DATP C10H12N5O12P3 [cytosol] + 0.024022 DCTP C9H12N3O13P3 [cytosol] + 0.020767 Digalactosyl-diacylglycerol(n-C16) [cytosol] + 0.0015338 Digalactosyl-diacylglycerol(n-C16 1) [cytosol] + 0.0003552 Digalactosyl-diacylglycerol(n-C18 0) [cytosol] + 0.00046418 Digalactosyl-diacylglycerol(n-C18 1) [cytosol] + 0.00046418 Digalactosyl-diacylglycerol(n-C18 1) [cytosol] + 0.0053017 Digalactosyl-diacylglycerol(n-C18 2) [cytosol] + 0.011532 Digalactosyl-diacylglycerol(n-C18 3) [cytosol] + 0.00015136 Digalactosyl-diacylglycerol(n-C18 3) [cytosol] + 0.00062563 Digalactosyl-diacylglycerol(n-C18 4) [cytosol] + 0.024092 DGTP C10H12N5O13P3 [cytosol] + 0.00022376 Delta-Tocopherol [cytosol] + 0.026402 DTTP C10H13N2O14P3 [cytosol] + 0.0025182 Echinenone [cytosol] + 0.0002233 Flavin adenine dinucleotide oxidized [cytosol] + 0.006816 Fe2+ [cytosol] + 0.006816 Iron (Fe3+) [cytosol] + 0.0016142 Gamma-Carotene [cytosol] + 0.25602 L-Glutamine [cytosol] + 0.634223 L-Glutamate [cytosol] + 0.33982 Glycine [cytosol] + 0.000223 Reduced glutathione [cytosol] + 1.4478e-05 Gamma-Tocopherol [cytosol] + 0.13259 GTP C10H12N5O14P3 [cytosol] + 61.6434 H2O [cytosol] + 1.36779e-13 H+ [periplasm] + 0.000223 Heme A C49H55FeN4O6 [cytosol] + 0.000223 Heme O C49H56FeN4O5 [cytosol] + 0.085649 L-Histidine [cytosol] + 0.28889 L-Isoleucine [cytosol] + 0.1692 Potassium [cytosol] + 0.52501 L-Leucine [cytosol] + 0.025228 Lipid A Disaccharide [cytosol] + 0.1926 L-Lysine [cytosol] + 3.1267e-05 Malonyl CoA C24H33N7O19P3S [cytosol] + 0.090279 L-Methionine [cytosol] + 0.0075733 Magnesium [cytosol] + 0.030329 1,2-Diacyl-3-beta-D-galactosyl-sn-glycerol (n-C16) [cytosol] + 0.0017653 1,2-Diacyl-3-beta-D-galactosyl-sn-glycerol (n-C16 1) [cytosol] + 7.8137e-05 1,2-Diacyl-3-beta-D-galactosyl-sn-glycerol (n-C18 0) [cytosol] + 0.00072349 1,2-Diacyl-3-beta-D-galactosyl-sn-glycerol (n-C18 1) [cytosol] + 0.00072349 1,2-Diacyl-3-beta-D-galactosyl-sn-glycerol (n-C18 1) [cytosol] + 0.0096572 1,2-Diacyl-3-beta-D-galactosyl-sn-glycerol (n-C18 2) [cytosol] + 0.014397 1,2-Diacyl-3-beta-D-galactosyl-sn-glycerol (n-C18 3) [cytosol] + 7.2349e-05 1,2-Diacyl-3-beta-D-galactosyl-sn-glycerol (n-C18 3) [cytosol] + 0.00043409 1,2-Diacyl-3-beta-D-galactosyl-sn-glycerol (n-C18 4) [cytosol] + 0.0002233 5,10-Methylenetetrahydrofolate [cytosol] + 0.003029 Manganese [cytosol] + 0.0030293 Molybdate [cytosol] + 0.003787 Sodium [cytosol] + 0.201859 Nicotinamide adenine dinucleotide - reduced [cytosol] + 0.482711 Nicotinamide adenine dinucleotide phosphate - reduced [cytosol] + 0.025228 Peptidoglycan subunit of Synechocystis sp. PCC8603 [periplasm] + 0.0079965 Phosphatidylglycerol (dihexadecanoyl, n-C16:0) [cytosol] + 0.00013632 Phosphatidylglycerol (dihexadec-9-enoyl, n-C16:1) [cytosol] + 0.00027416 Phosphatidylglycerol (dioctadecanoyl, n-C18:0) [cytosol] + 0.00051025 Phosphatidylglycerol (dioctadec-9-enoyl, n-C18 1) [cytosol] + 0.00051025 Phosphatidylglycerol (dioctadec-11-enoyl, n-C18:1) [cytosol] + 0.0051823 Phosphatidylglycerol (dioctadec-9-12-dienoyl, n-C18 2) [cytosol] + 1e-06 Phosphatidylglycerol (dioctadec-6-9-12-trienoyl, n-C18 3) [cytosol] + 0.0012947 Phosphatidylglycerol (dioctadec-9-12-15-trienoyl, n-C18 3) [cytosol] + 1e-06 Phosphatidylglycerol (dioctadec-6-9-12-15-tetraenoyl, n-C18 4) [cytosol] + 0.18473 L-Phenylalanine [cytosol] + 0.00022333 Protoheme C34H30FeN4O4 [cytosol] + 0.0016444 Phylloquinone [cytosol] + 2116 Plastoquinone [thylakoid lumen] + 0.23611 L-Proline [cytosol] + 2.66454e-15 5-Phospho-alpha-D-ribose 1-diphosphate [cytosol] + 0.03327 Putrescine [cytosol] + 0.0425209 D-Ribulose 1,5-bisphosphate [cytosol] + 0.00022333 Riboflavin C17H20N4O6 [cytosol] + 25.811 Sedoheptulose 1,7-bisphosphate [cytosol] + 5.37873 L-Serine [cytosol] + 0.003787 Sulfate [cytosol] + 0.0067443 Spermidine [cytosol] + 1.36779e-13 Spermidine [periplasm] + 0.023887 Sulfoquinovosyldiacylglycerol (n-C16 0) [cytosol] + 0.0027596 Sulfoquinovosyldiacylglycerol (n-C16 1) [cytosol] + 0.00052434 Sulfoquinovosyldiacylglycerol (n-C18 0) [cytosol] + 0.0030684 Sulfoquinovosyldiacylglycerol (n-C18 1) [cytosol] + 0.0030684 Sulfoquinovosyldiacylglycerol (n-C18 1) [cytosol] + 0.0081564 Sulfoquinovosyldiacylglycerol (n-C18 2) [cytosol] + 0.00025246 Sulfoquinovosyldiacylglycerol (n-C18 3) [cytosol] + 0.00034956 Sulfoquinovosyldiacylglycerol (n-C18 3) [cytosol] + 1e-06 Sulfoquinovosyldiacylglycerol (n-C18 4) [cytosol] + 2116 Succinate [cytosol] + 9.8267e-05 Succinyl-CoA [cytosol] + 94.194 Sucrose C12H22O11 [extracellular space] + 0.00022333 5,6,7,8-Tetrahydrofolate [cytosol] + 0.25278 L-Threonine [cytosol] + 0.482376 Oxidized thioredoxin [cytosol] + 0.071297 L-Tryptophan [cytosol] + 5.353e-05 Undecaprenyl diphosphate [cytosol] + 2.66454e-15 Uracil [cytosol] + 2 Urea CH4N2O [cytosol] + 0.285714 Urea CH4N2O [extracellular space] + 0.13735 UTP C9H11N2O15P3 [cytosol] + 0.31019 L-Valine [cytosol] + 0.0029056 Zeaxanthin [cytosol] + 0.003008 Zinc [cytosol] + 1.38778e-15 Zinc [periplasm] => 0.0850418 3-Phospho-D-glycerate [cytosol] + 38.39 ADP C10H12N5O10P2 [cytosol] + 0.355513 2-Oxoglutarate [cytosol] + 1.95748 CO2 [cytosol] + 2116 Fumarate [cytosol] + 0.201814 (R)-Glycerate [cytosol] + 33.7909 H+ [cytosol] + 0.200027 Nicotinamide adenine dinucleotide [cytosol] + 0.482264 Nicotinamide adenine dinucleotide phosphate [cytosol] + 9.10024 Ammonium [cytosol] + 64.1972 Phosphate [cytosol] + 0.63107 Diphosphate [cytosol] + 2116 Plastoquinol [thylakoid lumen] + 5.1116 Pyruvate [cytosol] + 25.811 Sedoheptulose 7-phosphate [cytosol] + 94.194 Sucrose C12H22O11 [periplasm] + 0.482376 Reduced thioredoxin [cytosol] + 0.221253 L-Tyrosine [cytosol] + 2.66454e-15 UMP C9H11N2O9P [cytosol] + 0.285714 Urea CH4N2O [periplasm]